Aromatic Acid Breakdown in an organism or community that the file does not name
Subsystem of SRR9220388.asm1 (Gibbons-Lab/2021_microbiome_course_data), a genome-scale metabolic model of an organism or community that the file does not name. It holds 5 reactions and 10 genes.
The model file names no subsystems; reactions are grouped by the subsystem or pathway that their identifiers have in BiGG, VMH, KEGG or MetaCyc, so a group may be only a fragment of its pathway.

1. HPA permease
   3 Hydroxyphenylacetic acid C8H8O3 [periplasm] + H+ [periplasm] -> 3 Hydroxyphenylacetic acid C8H8O3 [cytosol] + H+ [cytosol]
   Genes: k141_1500_178

2. HPA monooxygenase, EC 1.14.13.3, 1.14.14.9
   3 Hydroxyphenylacetic acid C8H8O3 + H+ + Nicotinamide adenine dinucleotide - reduced + O2 -> 3-4-Dihydroxyphenylacetate + H2O + Nicotinamide adenine dinucleotide  (cytosol)
   Genes: k141_1500_175 and k141_1500_176

3. Aldehyde dehydrogenase  4 hydroxyphenylacetaldehyde  NAD, EC 1.2.1.53
   4-Hydroxyphenylacetaldehyde + H2O + Nicotinamide adenine dinucleotide <-> 4-Hydroxyphenylacetate + 2 H+ + Nicotinamide adenine dinucleotide - reduced  (cytosol)
   Genes: k141_1712_62 or k141_786_174

4. OPET decarboxylase
   5-Carboxy-2-oxohept-3-enedioate + H+ -> 2-Hydroxyhepta-2-4-dienedioate + CO2  (cytosol)
   Genes: k141_1500_184

5. Phenylacetic acid transport via outer membrane porin
   Phenylacetic acid [extracellular space] <-> Phenylacetic acid [periplasm]
   Genes: k141_1712_22 or k141_2212_5 or k141_2403_151 or k141_487_9

Genes: k141_1500_178, k141_1500_175, k141_1500_176, k141_1712_62, k141_786_174, k141_1500_184, k141_1712_22, k141_2212_5, k141_2403_151, k141_487_9